One subsystem of Path2Models BMID000000141813, a genome-scale metabolic model of Lysinibacillus sphaericus (strain C3-41): 1 reaction and 7 genes.
The model assigns no subsystems; reactions are grouped by the KEGG pathway of their KEGG reaction, so a group may be only a fragment of its pathway. Arrows are two-way because the pipeline did not curate directions.

- H(+) + malonyl-CoA(5-) + ADP + phosphate <=> acetyl-CoA(4-) + ATP + bicarbonate in the intracellular. Acetyl-CoA:carbon-dioxide ligase (ADP-forming) (EC 6.4.1.2), encoded by Bsph_0900 or Bsph_2923 or Bsph_2924 or Bsph_3536 or Bsph_3537 or Bsph_4131 or Bsph_4132. KEGG R00742.

Genes: Bsph_0900, Bsph_2923, Bsph_2924, Bsph_3536, Bsph_3537, Bsph_4131, Bsph_4132

Subsystem: Tetracycline biosynthesis